O-glycan degradation in Helicobacter pylori CPY3281
Subsystem of AGORA2 Helicobacter pylori CPY3281, a genome-scale metabolic model of Helicobacter pylori CPY3281, version 2.01. It holds 4 reactions and 1 gene.
Reactions are grouped by the subsystem they have in other AGORA2 strains.

1. GD1b synthase (GD1BS)
   CMP-N-acetyl-beta-neuraminate(2-) + ganglioside GM1 ⇌ CMP + GD1b + H+  (cytoplasm)
   Genes: DV60_RS07635

2. GD2 synthase (GD2S)
   N-Acetyl-D-galactosaminyl-1,4-beta-N-acetylneuraminyl-2,3-alpha-D- galactosyl-1,4-beta-D-glucosylceramide + CMP-N-acetyl-beta-neuraminate(2-) ⇌ CMP + GD2 + H+  (cytoplasm)
   Genes: DV60_RS07635

3. GQ1 synthase (GQ1S)
   CMP-N-acetyl-beta-neuraminate(2-) + GT1a ⇌ CMP + GQ1 + H+  (cytoplasm)
   Genes: DV60_RS07635

4. GT1b synthase (GT1BS)
   CMP-N-acetyl-beta-neuraminate(2-) + N-acetylneuraminosyl-D-galactosyl-N-acetyl-D-galactosaminyl-(N-acetylneuraminosyl)-D-galactosyl-D-glucosylceramide dianion ⇌ CMP + GT1b + H+  (cytoplasm)
   Genes: DV60_RS07635